Thiamine metabolism in Pseudomonas aeruginosa PADK2 CF510
Subsystem of AGORA2 Pseudomonas aeruginosa PADK2 CF510, a genome-scale metabolic model of Pseudomonas aeruginosa PADK2 CF510, version 2.01. It holds 13 reactions and 18 genes.
Reactions are grouped by the subsystem they have in other AGORA2 strains.

reaction | equation | compartment | EC | gene rule | PMID
AHMMPS: 4-amino-5-hydroxymethyl-2-methylpyrimidine synthetase | 5-amino-1-(5-phospho-D-ribosyl)imidazole + Water → 4-Amino-5-hydroxymethyl-2-methylpyrimidine + glycolaldehyde + 0.5 O2 + hydrogenphosphate | cytoplasm | - | CF510_RS35225 | -
HMPK1: hydroxymethylpyrimidine kinase (ATP) | 4-Amino-5-hydroxymethyl-2-methylpyrimidine + ATP → 4-Amino-2-methyl-5-phosphomethylpyrimidine + ADP + proton | cytoplasm | 2.7.1.49 | CF510_RS60235 | -
PMPK: phosphomethylpyrimidine kinase | 4-Amino-2-methyl-5-phosphomethylpyrimidine + ATP → 2-Methyl-4-amino-5-hydroxymethylpyrimidine diphosphate + ADP | cytoplasm | 2.7.4.7 | 1134459.3.5659_18.peg | -
TMPPP: thiamine-phosphate diphosphorylase | 2-Methyl-4-amino-5-hydroxymethylpyrimidine diphosphate + 4-Methyl-5-(2-phosphoethyl)-thiazole + proton → Diphosphate + Thiamin monophosphate | cytoplasm | 2.5.1.3 | CF510_RS60230 | -
TMPK: thiamine-phosphate kinase | ATP + Thiamin monophosphate → ADP + Thiamine diphosphate | cytoplasm | 2.7.4.16 | CF510_RS59865 or WP_003113052.1 | -
TMPPP_1: Thiamine-phosphate diphosphorylase | 2-Methyl-4-amino-5-hydroxymethylpyrimidine diphosphate + 4-Methyl-5-[2-(phosphonooxy)ethyl]-1,3-thiazole-2-carboxylate + 2 proton ⇌ Carbon dioxide + Diphosphate + Thiamin monophosphate | cytoplasm | - | 1134459.3.5658_5.peg | -
AMPMS2: 4-amino-2-methyl-5-phosphomethylpyrimidine synthetase | 5-amino-1-(5-phospho-D-ribosyl)imidazole + Water + Nicotinamide adenine dinucleotide → 4-Amino-2-methyl-5-phosphomethylpyrimidine + 2 Formate + 3 proton + Nicotinamide adenine dinucleotide - reduced | cytoplasm | - | - | -
AMPMS3: 4-amino-2-methyl-5-phosphomethylpyrimidine synthetase | 5-amino-1-(5-phospho-D-ribosyl)imidazole + S-Adenosyl-L-methionine → 4-Amino-2-methyl-5-phosphomethylpyrimidine + carbon monoxide + 5-Deoxyadenosine + Formate + 2 proton + L-methionine | cytoplasm | - | 1134459.3.437_16.peg | -
GLYO: Glycine oxidase | Glycine + O2 → Hydrogen peroxide + Iminoglycine | cytoplasm | 1.4.3.19 | 1134459.3.754.peg | -
DXYTST: Thiazole synthase | 1-deoxy-D-xylulose 5-phosphate + Iminoglycine + Thiocarboxy-[ThiS protein] ⇌ 2-[(2R,5Z)-2-Carboxy-4-methylthiazol-5(2H)-ylidene]ethyl phosphate + 2 Water + proton + [ThiS protein] | cytoplasm | - | 1134459.3.4543.peg | -
GLYO1: Glycine oxidase | Glycine + Water + O2 → glyoxylate + Hydrogen peroxide + Ammonium | cytoplasm | 1.4.3.19, 1.4.3.3 | WP_023103512.1 or CF510_RS36785 | -
THII: tRNA uracil 4-sulfurtransferase | Adenylyl-[ThiS protein] + S-sulfanylcysteine-[IscS protein] + Nicotinamide adenine dinucleotide phosphate - reduced ⇌ AMP + HS-[IscS protein] + Nicotinamide adenine dinucleotide phosphate + Thiocarboxy-[ThiS protein] | cytoplasm | - | 1134459.3.4881_15.peg | -
THZPSN: thiazole phosphate synthesis | ATP + L-cysteine + 1-deoxy-D-xylulose 5-phosphate + L-tyrosine → 4-Hydroxy-benzyl alcohol + 4-Methyl-5-(2-phosphoethyl)-thiazole + L-alanine + AMP + Carbon dioxide + Water + proton + Diphosphate | cytoplasm | - | CF510_RS54975 and CF510_RS54970 and unknown genes and (CF510_RS62960 or CF510_RS39735 or CF510_RS57790) and unknown gene | -